A KEGG organism pathway
Organism: Wolbachia endosymbiont of Drosophila pseudotakahashii (Prokaryotes > Bacteria > Alphaproteobacteria > Wolbachia)
The steps and any description are KEGG's general ones. This genome's genes are matched to them by orthology.

Reactions:
Thiamine => Thiamin diphosphate. ATP + Thiamine <=> AMP + Thiamin diphosphate (R00619, EC 2.7.6.2). Catalysed by thiamine pyrophosphokinase: ONI09_03740.
Thiamin diphosphate => Thiamin triphosphate. Thiamin diphosphate + ADP <=> Thiamin triphosphate + AMP (R11319, EC 2.7.4.3). Catalysed by adenylate kinase: ONI09_02960.
Thiamine => 4-Amino-5-hydroxymethyl-2-methylpyrimidine + 5-(2-Hydroxyethyl)-4-methylthiazole. Thiamine + H2O <=> 4-Amino-5-hydroxymethyl-2-methylpyrimidine + 5-(2-Hydroxyethyl)-4-methylthiazole + H+ (R02133, EC 3.5.99.2). Catalysed by thiaminase (transcriptional activator TenA): ONI09_05860.
4-Amino-5-aminomethyl-2-methylpyrimidine => 4-Amino-5-hydroxymethyl-2-methylpyrimidine. 4-Amino-5-aminomethyl-2-methylpyrimidine + H2O <=> 4-Amino-5-hydroxymethyl-2-methylpyrimidine + Ammonia (R09993, EC 3.5.99.2). Catalysed by thiaminase (transcriptional activator TenA): ONI09_05860.
[Enzyme]-cysteine + L-Cysteine => [Enzyme]-S-sulfanylcysteine. [Enzyme]-cysteine + L-Cysteine <=> [Enzyme]-S-sulfanylcysteine + L-Alanine (R07460, EC 2.8.1.7). Catalysed by cysteine desulfurase: ONI09_00940, ONI09_02725.

This pathway is Thiamine metabolism - Wolbachia endosymbiont of Drosophila pseudotakahashii.
KEGG pathway wev00730
Class: Metabolism > Metabolism of cofactors and vitamins
